Cardiolipin Biosynthesis CL(i-12:0/i-19:0/i-19:0/a-15:0)[rac] (SMP0577391)

Organism: Bos taurus
Category: Metabolite Pathway / Metabolic
Propagated by homology from SMP0471107

Summary
Cardiolipin (CL) is an important component of the inner mitochondrial membrane where it constitutes about 20% of the total lipid composition. It is essential for the optimal function of numerous enzymes that are involved in mitochondrial energy metabolism (Wikipedia). Cardiolipin biosynthesis occurs mainly in the mitochondria, but there also exists an alternative synthesis route for CDP-diacylglycerol that takes place in the endoplasmic reticulum. This second route may supplement this pathway. All membrane-localized enzymes are coloured dark green in the image. First, dihydroxyacetone phosphate (or glycerone phosphate) from glycolysis is used by the cytosolic enzyme glycerol-3-phosphate dehydrogenase [NAD(+)] to synthesize sn-glycerol 3-phosphate. Second, the mitochondrial outer membrane enzyme glycerol-3-phosphate acyltransferase esterifies an acyl-group to the sn-1 position of sn-glycerol 3-phosphate to form 1-acyl-sn-glycerol 3-phosphate (lysophosphatidic acid or LPA). Third, the enzyme 1-acyl-sn-glycerol-3-phosphate acyltransferase converts LPA into phosphatidic acid (PA or 1,2-diacyl-sn-glycerol 3-phosphate) by esterifying an acyl-group to the sn-2 position of the glycerol backbone. PA is then transferred to the inner mitochondrial membrane to continue cardiolipin synthesis. Fourth, magnesium-dependent phosphatidate cytidylyltransferase catalyzes the conversion of PA into CDP-diacylglycerol. Fifth, CDP-diacylglycerol--glycerol-3-phosphate 3-phosphatidyltransferase synthesizes phosphatidylglycerophosphate (PGP). Sixth, phosphatidylglycerophosphatase and protein-tyrosine phosphatase dephosphorylates PGP to form phosphatidylglycerol (PG). Last, cardiolipin synthase catalyzes the synthesis of cardiolipin by transferring a phosphatidyl group from a second CDP-diacylglycerol to PG. It requires a divalent metal cation cofactor.

Reactions among these elements
1. Dihydroxyacetone phosphate + NADH => Glycerol 3-phosphate + NAD; catalyst: Glycerol-3-phosphate dehydrogenase [NAD(+)], cytoplasmic (GPD1)
2. Isododecanoyl-CoA + Glycerol 3-phosphate => Coenzyme A + LysoPA(i-12:0/0:0); catalyst: Glycerol-3-phosphate acyltransferase
3. LysoPA(i-12:0/0:0) + Isononadecanoyl-CoA => PA(i-12:0/i-19:0) + Coenzyme A; catalyst: 1-Acyl-sn-glycerol-3-phosphate acyltransferase epsilon
4. Cytidine triphosphate + PA(i-12:0/i-19:0) => Pyrophosphate + CDP-DG(i-12:0/i-19:0); catalyst: Phosphatidate cytidylyltransferase 2
5. CDP-DG(i-12:0/i-19:0) + Glycerol 3-phosphate => PGP(i-12:0/i-19:0) + Cytidine monophosphate; catalyst: CDP-diacylglycerol--glycerol-3-phosphate 3-phosphatidyltransferase, mitochondrial

Proteins
Glycerol-3-phosphate dehydrogenase [NAD(+)], cytoplasmic (GPD1, Q5EA88); Glycerol-3-phosphate dehydrogenase [NAD(+)], cytoplasmic (GPD1, Q2HJE6); Phosphatidate cytidylyltransferase 2 (CDS2, A0JNC1); CDP-diacylglycerol--glycerol-3-phosphate 3-phosphatidyltransferase, mitochondrial (PGS1, Q2KJ28); Glycerol-3-phosphate acyltransferase; 1-Acyl-sn-glycerol-3-phosphate acyltransferase epsilon; Phosphatidylglycerophosphatase and protein-tyrosine phosphatase 1; Cardiolipin synthase

Genes in the diagram
GPAM, AGPAT4, PTPMT1, CRLS1

Metabolites
CDP-DG(i-12:0/i-19:0); CDP-DG(i-19:0/a-15:0); Coenzyme A; Cytidine monophosphate; Cytidine triphosphate; Dihydroxyacetone phosphate; Glycerol 3-phosphate; Hydrogen Ion; Isododecanoyl-CoA; Isononadecanoyl-CoA; LysoPA(i-12:0/0:0); NAD; NADH; PA(i-12:0/i-19:0); PG(16:0/16:0); PGP(i-12:0/i-19:0); Phosphate; Pyrophosphate; Water

References
PMID 16305752, PMID 16276094, PMID 19393038